MYb375 (Mvgnu/glyclact): Xylan Metabolism
Organism: an organism or community that the file does not name
3 reactions and 1 gene.
The model file names no subsystems; reactions are grouped by the subsystem or pathway that their identifiers have in BiGG, VMH, KEGG or MetaCyc, so a group may be only a fragment of its pathway.

1. Alpha-glucuronidase, de-branching xylan
   H2O + Xylan (4 backbone units, 1 glcur side chain) <-> D-Glucuronate + Xylotetraose  (cytosol)
   MetaNetX MNXR100232

2. Exo-xylosidase
   3 H2O + Xylotetraose <-> 4 D-Xylose  (cytosol)
   Genes: NOEGBLFC_01702
   MetaNetX MNXR105258

3. Exo-xylosidase
   H2O + Xylobiose <-> 2 D-Xylose  (cytosol)
   Genes: NOEGBLFC_01702
   MetaNetX MNXR105260